bin64.mdl (vicru93/Community-scale-metabolic-modelling-in-AD): Phenylalanine metabolism
Organism: an organism or community that the file does not name
3 reactions and 18 genes.
The model file names no subsystems; reactions are grouped by the subsystem or pathway that their identifiers have in BiGG, VMH, KEGG or MetaCyc, so a group may be only a fragment of its pathway.

1. 2-phenylacetamide amidohydrolase (rxn01843_c0), EC 3.5.1.4
   H2O + H+ + 2-Phenylacetamide <=> NH3 + PACT  (cytosol)
   Genes: bin64.fa_assembly.RAST.CDS.507 and bin64.fa_assembly.RAST.CDS.507_mRNA
   KEGG R02540; MetaNetX MNXR141951, MNXR95813

2. acetaldehyde:NAD+ oxidoreductase (CoA-acetylating) (rxn00171_c0), EC 1.2.1.10
   NAD + CoA + Acetaldehyde <=> NADH + Acetyl-CoA + H+  (cytosol)
   Genes: bin64.fa_assembly.RAST.CDS.1329 or (bin64.fa_assembly.RAST.CDS.1329 and bin64.fa_assembly.RAST.CDS.697_mRNA and bin64.fa_assembly.RAST.CDS.1782_mRNA and bin64.fa_assembly.RAST.CDS.2451_mRNA and bin64.fa_assembly.RAST.CDS.697 and bin64.fa_assembly.RAST.CDS.721_mRNA and bin64.fa_assembly.RAST.CDS.2451 and bin64.fa_assembly.RAST.CDS.721 and bin64.fa_assembly.RAST.CDS.1782)
   Rhea 23291; KEGG R00228; MetaNetX MNXR95210

3. L-Phenylalanine:2-oxoglutarate aminotransferase (rxn00493_c0), EC 2.6.1.58, 2.6.1.1, 2.6.1.9, 2.6.1.5, 2.6.1.57
   2-Oxoglutarate + L-Phenylalanine <=> L-Glutamate + Phenylpyruvate  (cytosol)
   Genes: (bin64.fa_assembly.RAST.CDS.18 and bin64.fa_assembly.RAST.CDS.1702_mRNA and bin64.fa_assembly.RAST.CDS.2775 and bin64.fa_assembly.RAST.CDS.1702 and bin64.fa_assembly.RAST.CDS.18_mRNA) or bin64.fa_assembly.RAST.CDS.2775 or (bin64.fa_assembly.RAST.CDS.1998 and bin64.fa_assembly.RAST.CDS.1998_mRNA)
   Rhea 25155; KEGG R00694; MetaNetX MNXR138701, MNXR126234